A KEGG organism pathway
Organism: Mesorhizobium japonicum MAFF 303099 (Prokaryotes > Bacteria > Alphaproteobacteria > Mesorhizobium) (part 8 of 9)
Genes are placed on KEGG's reference pathway by orthology. The organism may not use every step.

## Further reactions
- Nicotinate D-ribonucleoside <=> Nicotinate. Nicotinate D-ribonucleoside + Orthophosphate <=> Nicotinate + alpha-D-Ribose 1-phosphate + H+ (R02295, EC 2.4.2.1). Catalysed by purine-nucleoside phosphorylase: mlr3159; purine-nucleoside phosphorylase: mll0765.
- NAD+ <=> NADP+. ATP + NAD+ <=> ADP + NADP+ (R00104, EC 2.7.1.23). Catalysed by NAD+ kinase: mll0225.
- NAD+ <=> NADP+. NADPH + NAD+ <=> NADP+ + NADH (R00112, EC 1.6.1.1). Catalysed by NAD(P) transhydrogenase: mlr8366.
- NAD+ <=> NADP+. NADPH + NAD+ + H+ <=> NADP+ + NADH + H+ (R13176, EC 7.1.1.1). Catalysed by proton-translocating NAD(P)+ transhydrogenase subunit alpha: mlr5181, mlr5183; proton-translocating NAD(P)+ transhydrogenase subunit beta: mlr5184.
- dGDP <=> dGTP. dGTP + Pyruvate <=> dGDP + Phosphoenolpyruvate (R01858, EC 2.7.1.40). Catalysed by pyruvate kinase: mll3819.
- dGDP <=> dGMP. ATP + dGMP <=> ADP + dGDP (R02090, EC 2.7.4.8). Catalysed by guanylate kinase: mlr7857.
- dCDP <=> dCMP. ATP + dCMP <=> ADP + dCDP (R01665, EC 2.7.4.25). Catalysed by CMP/dCMP kinase: mll5212.
- Links Enzyme N6-(lipoyl)lysine + 4-Methyl-2-oxopentanoate and [Dihydrolipoyllysine-residue (2-methylpropanoyl)transferase] S-(3-methylbutanoyl)dihydrolipoyllysine. 4-Methyl-2-oxopentanoate + Enzyme N6-(lipoyl)lysine <=> [Dihydrolipoyllysine-residue (2-methylpropanoyl)transferase] S-(3-methylbutanoyl)dihydrolipoyllysine + CO2 (R01702, EC 1.2.4.4). Catalysed by 2-oxoisovalerate dehydrogenase E1 component subunit alpha: mll4473; 2-oxoisovalerate dehydrogenase E1 component subunit beta: mll4472.
- L-Alanine <=> Pyruvate. L-Alanine + NAD+ + H2O <=> Pyruvate + Ammonia + NADH + H+ (R00396, EC 1.4.1.1). Catalysed by alanine dehydrogenase: mll0362, mll9089.
- L-Alanine <=> D-Alanine (R00401, EC 5.1.1.1). Catalysed by alanine racemase: mll3997, mll6211, mlr9371.
- 2,3-Dihydroxytoluene <=> 2-Hydroxy-6-keto-2,4-heptadienoate. 2,3-Dihydroxytoluene + Oxygen <=> 2-Hydroxy-6-keto-2,4-heptadienoate (R04089, EC 1.13.11.2). Catalysed by catechol 2,3-dioxygenase: mlr0078.
- Formate <=> CO2. Formate + NAD+ <=> H+ + CO2 + NADH (R00519, EC 1.17.1.9). Catalysed by formate dehydrogenase major subunit: mll5396; formate dehydrogenase iron-sulfur subunit: mll5397; formate dehydrogenase subunit delta: mll5393; formate dehydrogenase subunit gamma: mll5398.
- L-Citrulline <=> L-Arginine. L-Arginine + H2O <=> L-Citrulline + Ammonia (R00552, EC 3.5.3.6). Catalysed by arginine deiminase: mll6733.
- 4-Guanidinobutanamide <=> 4-Guanidinobutanoate. 4-Guanidinobutanamide + H2O <=> 4-Guanidinobutanoate + Ammonia (R03180, EC 3.5.1.4). Catalysed by amidase: mlr2310, mlr2975, mlr3187, mlr4825, mlr5350.
- L-Arginine <=> D-Arginine (R00567, EC 5.1.1.10). Catalysed by amino-acid racemase: mll4070.
- D-Arginine <=> 5-Guanidino-2-oxopentanoate. D-Arginine + 2-Oxo acid <=> 5-Guanidino-2-oxopentanoate + D-Amino acid (R02924, EC 2.6.1.21). Catalysed by D-alanine transaminase: mlr0401.
- L-Arginine <=> 5-Guanidino-2-oxopentanoate. L-Arginine + Pyruvate <=> 5-Guanidino-2-oxopentanoate + L-Alanine (R08197, EC 2.6.1.84). Catalysed by arginine:pyruvate transaminase: mlr1282.
- Indole <=> L-Tryptophan. L-Serine + Indole <=> L-Tryptophan + H2O (R00674, EC 4.2.1.20). Catalysed by tryptophan synthase alpha chain: mlr5073; tryptophan synthase beta chain: mlr5071.
- Pyridoxal phosphate <=> Pyridoxamine phosphate. Pyridoxamine phosphate + H2O + Oxygen <=> Pyridoxal phosphate + Ammonia + Hydrogen peroxide (R00277, EC 1.4.3.5). Catalysed by pyridoxamine 5'-phosphate oxidase: mll7454.
- Pyridoxamine phosphate <=> Pyridoxamine. ATP + Pyridoxamine <=> ADP + Pyridoxamine phosphate (R02493, EC 2.7.1.35). Catalysed by pyridoxine kinase: mlr4132.
- D-Gluconic acid <=> D-Glucono-1,5-lactone. D-Glucono-1,5-lactone + H2O <=> D-Gluconic acid (R01519, EC 3.1.1.17). Catalysed by gluconolactonase: mll4328.
- D-Glucono-1,5-lactone <=> D-Glucose. D-Glucose + Ubiquinone <=> D-Glucono-1,5-lactone + Ubiquinol (R06620, EC 1.1.5.2). Catalysed by quinoprotein glucose dehydrogenase: mll1500.
- D-Gluconic acid <=> 6-Phospho-D-gluconate. ATP + D-Gluconic acid <=> ADP + 6-Phospho-D-gluconate (R01737, EC 2.7.1.12). Catalysed by gluconokinase: mll1676.
- 2-Dehydro-3-deoxy-D-gluconate <=> (4S)-4,6-Dihydroxy-2,5-dioxohexanoate. 2-Dehydro-3-deoxy-D-gluconate + NAD+ <=> (4S)-4,6-Dihydroxy-2,5-dioxohexanoate + NADH + H+ (R01542, EC 1.1.1.127). Catalysed by 2-dehydro-3-deoxy-D-gluconate 5-dehydrogenase: mll4054.
- O-Phospho-L-serine <=> L-Cysteine. O-Phospho-L-serine + Hydrogen sulfide <=> L-Cysteine + Orthophosphate (R07274, EC 2.5.1.47). Catalysed by cysteine synthase: cysteine synthase, mlr0353, mlr4651.
- Tryptamine <=> Indole-3-acetaldehyde. Tryptamine + H2O + Oxygen <=> Indole-3-acetaldehyde + Ammonia + Hydrogen peroxide (R02173, EC 1.4.3.4). Catalysed by monoamine oxidase: mll3668.
- Thymine <=> Thymidine. Thymidine + Orthophosphate <=> Thymine + 2-Deoxy-D-ribose 1-phosphate (R01570, EC 2.4.2.4). Catalysed by thymidine phosphorylase: mlr3160.
- Thymidine <=> dTMP. ATP + Thymidine <=> ADP + dTMP (R01567, EC 2.7.1.21). Catalysed by thymidine kinase: mlr2747.
- dTTP <=> dTMP. dTTP + H2O <=> dTMP + Diphosphate (R11323, EC 3.6.1.9, 3.6.1.-). Catalysed by nucleoside triphosphate diphosphatase: mll0404; nucleoside triphosphate pyrophosphatase: mll6452, mlr4491.
- Thymidine <=> dTMP. dTMP + H2O <=> Thymidine + Orthophosphate (R01569, EC 3.1.3.5, 3.1.3.89). Catalysed by 5'/3'-nucleotidase: survival protein; 5'-nucleotidase: mll7788; 5'-nucleotidase / UDP-sugar diphosphatase: mlr3017.
- 7,8-Diaminononanoate <=> 8-Amino-7-(carboxyamino)nonanoate. 7,8-Diaminononanoate + CO2 <=> 8-Amino-7-(carboxyamino)nonanoate (R12933, EC 6.3.3.3). Catalysed by dethiobiotin synthetase: mll5829, mll6005, mll6270, mll9098.
- 3-Hydroxypimeloyl-CoA <=> 3-Oxopimeloyl-CoA. 3-Hydroxypimeloyl-CoA + NAD+ <=> 3-Oxopimeloyl-CoA + NADH + H+ (R05305, EC 1.1.1.35). Catalysed by 3-hydroxyacyl-CoA dehydrogenase / enoyl-CoA hydratase / 3-hydroxybutyryl-CoA epimerase: mlr5629; 3-hydroxyacyl-CoA dehydrogenase: mll4199.
- Biotin <=> Biotinyl-5'-AMP. ATP + Biotin <=> Diphosphate + Biotinyl-5'-AMP (R01074, EC 6.3.4.15). Catalysed by BirA family transcriptional regulator, biotin operon repressor / biotin---[acetyl-CoA-carboxylase] ligase: biotin-protein ligase (mll1351).
- Biotinyl-5'-AMP <=> Holo-[carboxylase]. Biotinyl-5'-AMP + Apo-[carboxylase] <=> AMP + Holo-[carboxylase] (R05145, EC 6.3.4.15). Catalysed by BirA family transcriptional regulator, biotin operon repressor / biotin---[acetyl-CoA-carboxylase] ligase: biotin-protein ligase.
- (S)-Allantoin <=> (R)(-)-Allantoin (R03925, EC 5.1.99.3). Catalysed by allantoin racemase: mll8441.
- Allantoate <=> (S)-Ureidoglycine. Allantoate + H2O <=> (S)-Ureidoglycine + Ammonia + CO2 (R02423, EC 3.5.3.9). Catalysed by allantoate deiminase: mlr0967.
- (S)-Ureidoglycine <=> (S)-Ureidoglycolate. (S)-Ureidoglycine + H2O <=> (S)-Ureidoglycolate + Ammonia (R05554, EC 3.5.3.26). Catalysed by (S)-ureidoglycine aminohydrolase: mll5131.
- (S)-Ureidoglycolate <=> Urea. (S)-Ureidoglycolate <=> Glyoxylate + Urea (R00776, EC 4.3.2.3). Catalysed by ureidoglycolate lyase: mll5130.
- Urea-1-carboxylate <=> CO2. Urea-1-carboxylate + H2O <=> 2 CO2 + 2 Ammonia (R00005, EC 3.5.1.54). Catalysed by allophanate hydrolase: mlr7070.
- Urea <=> HCO3-. Urea + 2 H2O <=> HCO3- + 2 Ammonia (R13420, EC 3.5.1.5). Catalysed by urease subunit alpha: mll4940; urease subunit beta: msl4944; urease subunit gamma: mll4948.
- HCO3- <=> CO2. HCO3- + H+ <=> CO2 + H2O (R10092, EC 4.2.1.1). Catalysed by carbonic anhydrase: mlr4135; carbonic anhydrase: mll6384; carbonic anhydrase: mlr0180.
- Starch <=> alpha-D-Glucose. Starch + H2O <=> D-Glucose + Starch (R01790, EC 3.2.1.3). Catalysed by glucoamylase: glucoamylase.
- Maltose <=> D-Glucose. Maltose + H2O <=> 2 D-Glucose (R00028, EC 3.2.1.20). Catalysed by alpha-glucosidase: mll5109, mlr7593.
- Tetrahydrobiopterin <=> 4a-Hydroxytetrahydrobiopterin. L-Phenylalanine + Tetrahydrobiopterin + Oxygen <=> L-Tyrosine + 4a-Hydroxytetrahydrobiopterin (R07211, EC 1.14.16.1). Catalysed by phenylalanine-4-hydroxylase: mlr4831.
- 4a-Hydroxytetrahydrobiopterin <=> Dihydrobiopterin. 4a-Hydroxytetrahydrobiopterin <=> Dihydrobiopterin + H2O (R04734, EC 4.2.1.96). Catalysed by 4a-hydroxytetrahydrobiopterin dehydratase: mlr4350.
- Tetrahydrobiopterin <=> 7,8-Dihydrobiopterin. Tetrahydrobiopterin + NADP+ <=> 7,8-Dihydrobiopterin + NADPH + H+ (R11765, EC 1.5.1.3). Catalysed by dihydrofolate reductase: mll1457.
- L-Ornithine <=> L-Proline. L-Ornithine <=> L-Proline + Ammonia (R00671, EC 4.3.1.12). Catalysed by ornithine cyclodeaminase: mll6776.
- Tyramine <=> 4-Hydroxyphenylacetaldehyde. Tyramine + H2O + Oxygen <=> 4-Hydroxyphenylacetaldehyde + Ammonia + Hydrogen peroxide (R02382, EC 1.4.3.21, 1.4.3.4). Catalysed by monoamine oxidase: mll3668; primary-amine oxidase: mll6250.
- 1,3-Diaminopropane <=> 3-Aminopropanal. 1,3-Diaminopropane + Oxygen + H2O <=> 3-Aminopropanal + Ammonia + Hydrogen peroxide (R03139, EC 1.4.3.21). Catalysed by primary-amine oxidase: mll6250.
- Galactosylceramide <=> Sulfatide. Sulfatide + H2O <=> Galactosylceramide + Sulfate (R04856, EC 3.1.6.1). Catalysed by arylsulfatase: mll5471.
- Reduced FMN <=> FMN. Reduced FMN + NADP+ <=> FMN + NADPH + H+ (R05706, EC 1.5.1.38). Catalysed by FMN reductase: NADH-dependent FMN reductase.
- Reduced FMN <=> Dimethylbenzimidazole. Reduced FMN + Oxygen <=> Dimethylbenzimidazole + D-Erythrose 4-phosphate + H2O (R09083, EC 1.13.11.79). Catalysed by 5,6-dimethylbenzimidazole synthase: mll7468.
- Formaldehyde <=> S-(Hydroxymethyl)glutathione. Glutathione + Formaldehyde <=> S-(Hydroxymethyl)glutathione (R06982, EC 4.4.1.22). Catalysed by S-(hydroxymethyl)glutathione synthase: mlr0874.
- S-(Hydroxymethyl)glutathione <=> S-Formylglutathione. S-(Hydroxymethyl)glutathione + NAD+ <=> S-Formylglutathione + NADH + H+ (R06983, EC 1.1.1.284). Catalysed by S-(hydroxymethyl)glutathione dehydrogenase / alcohol dehydrogenase: mlr0872.
- S-Formylglutathione <=> Formate. S-Formylglutathione + H2O <=> Formate + Glutathione (R00527, EC 3.1.2.12). Catalysed by S-formylglutathione hydrolase: mlr7099.
- Methylamine <=> N-Methyl-L-glutamate. Methylamine + L-Glutamate <=> Ammonia + N-Methyl-L-glutamate (R01586, EC 2.1.1.21). Catalysed by methylamine---glutamate N-methyltransferase subunit A: mll7311; methylamine---glutamate N-methyltransferase subunit B: mll7310; methylamine---glutamate N-methyltransferase subunit C: mll7308.
- N-Methyl-L-glutamate <=> Formaldehyde. N-Methyl-L-glutamate + Acceptor + H2O <=> L-Glutamate + Formaldehyde + Reduced acceptor (R00609, EC 1.5.99.5). Catalysed by methylglutamate dehydrogenase subunit A: mll6240, mll7306, mlr1273; methylglutamate dehydrogenase subunit B: msl6239, msl7305, msr1274; methylglutamate dehydrogenase subunit C: mll6238, mll7304, mlr1275; methylglutamate dehydrogenase subunit D: mll6237, mll7303, mlr1276.
- Trimethylamine <=> Trimethylamine N-oxide. Trimethylamine + NADPH + H+ + Oxygen <=> Trimethylamine N-oxide + NADP+ + H2O (R05623, EC 1.14.13.148). Catalysed by trimethylamine monooxygenase: mlr7328.
- Molybdoenzyme molybdenum cofactor <=> Guanylyl molybdenum cofactor. Molybdoenzyme molybdenum cofactor + GTP <=> Guanylyl molybdenum cofactor + Diphosphate (R11581, EC 2.7.7.77). Catalysed by molybdenum cofactor guanylyltransferase: mlr0547.
- Dopamine <=> 3,4-Dihydroxyphenylacetaldehyde. Dopamine + H2O + Oxygen <=> 3,4-Dihydroxyphenylacetaldehyde + Ammonia + Hydrogen peroxide (R04300, EC 1.4.3.21, 1.4.3.4). Catalysed by monoamine oxidase: mll3668; primary-amine oxidase: mll6250.
- Dopamine <=> 3-Methoxytyramine. S-Adenosyl-L-methionine + Dopamine <=> S-Adenosyl-L-homocysteine + 3-Methoxytyramine (R04301, EC 2.1.1.6). Catalysed by catechol O-methyltransferase: mlr0279.
- 3-Methoxytyramine <=> 3-Methoxy-4-hydroxyphenylacetaldehyde. 3-Methoxytyramine + H2O + Oxygen <=> 3-Methoxy-4-hydroxyphenylacetaldehyde + Hydrogen peroxide + Ammonia (R04890, EC 1.4.3.4). Catalysed by monoamine oxidase: mll3668.
- Homovanillate <=> 3,4-Dihydroxyphenylacetate. S-Adenosyl-L-methionine + 3,4-Dihydroxyphenylacetate <=> S-Adenosyl-L-homocysteine + Homovanillate (R03304, EC 2.1.1.6). Catalysed by catechol O-methyltransferase: mlr0279.
- 5-Oxoproline <=> L-Glutamate. ATP + 5-Oxoproline + 2 H2O <=> ADP + Orthophosphate + L-Glutamate (R00251, EC 3.5.2.9). Catalysed by 5-oxoprolinase (ATP-hydrolysing): mlr1573.
- Propanoate <=> Propanoyl-CoA. ATP + Propanoate + CoA <=> AMP + Diphosphate + Propanoyl-CoA (R00925, EC 6.2.1.1, 6.2.1.17). Catalysed by acetyl-CoA synthetase: mll6017, mlr2005, mlr4089; propionyl-CoA synthetase: mll5286.
- Propanoate <=> Propanoyl-CoA. Acetyl-CoA + Propanoate <=> Acetate + Propanoyl-CoA (R00928, EC 2.8.3.1). Catalysed by propionate CoA-transferase: mlr3047.
- Propanoate <=> Propanoyl phosphate. ATP + Propanoate <=> ADP + Propanoyl phosphate (R01353, EC 2.7.2.1). Catalysed by acetate kinase: mlr6576.
- D-Tagatose 6-phosphate <=> D-Tagatose 1,6-bisphosphate. D-Tagatose 6-phosphate + ATP <=> D-Tagatose 1,6-bisphosphate + ADP (R03236, EC 2.7.1.11). Catalysed by ATP-dependent phosphofructokinase / diphosphate-dependent phosphofructokinase: mll5025.
- D-Tagatose 1,6-bisphosphate <=> D-Glyceraldehyde 3-phosphate. D-Tagatose 1,6-bisphosphate <=> Glycerone phosphate + D-Glyceraldehyde 3-phosphate (R01069, EC 4.1.2.40). Catalysed by tagatose 1,6-diphosphate aldolase: mlr3411.
- D-Tagatose 6-phosphate <=> D-Fructose 6-phosphate (R11623, EC 5.1.3.40). Catalysed by D-tagatose 6-phosphate 4-epimerase: mll7215.
- myo-Inositol 4-phosphate <=> myo-Inositol. myo-Inositol 4-phosphate + H2O <=> myo-Inositol + Orthophosphate (R01186, EC 3.1.3.25). Catalysed by myo-inositol-1(or 4)-monophosphatase: extragenic suppressor protein, mlr4874, mlr8265.
- Glycerone <=> Glycerone phosphate. Phosphoenolpyruvate + Glycerone <=> Pyruvate + Glycerone phosphate (R01012, EC 2.7.1.121). Catalysed by phosphoenolpyruvate---glycerone phosphotransferase subunit DhaK: mll5289, mll7280, mlr9018; phosphoenolpyruvate---glycerone phosphotransferase subunit DhaL: mll5295, mll7278; phosphoenolpyruvate---glycerone phosphotransferase subunit DhaM: mll5293.
- 4-Aminobutyraldehyde <=> 4-Aminobutanoate. 4-Aminobutyraldehyde + NADP+ + H2O <=> 4-Aminobutanoate + NADPH + H+ (R01986, EC 1.2.1.3). Catalysed by aldehyde dehydrogenase (NAD+): mll2219, mll2319, mll4783, mll7045, mlr6969.
- 4-Aminobutyraldehyde <=> 4-Aminobutanoate. 4-Aminobutyraldehyde + NAD+ + H2O <=> 4-Aminobutanoate + NADH + H+ (R02549, EC 1.2.1.19, 1.2.1.3). Catalysed by aldehyde dehydrogenase (NAD+): mll2219, mll2319, mll4783, mll7045, mlr6969; aminobutyraldehyde dehydrogenase: mlr5385.
- N-Methylputrescine <=> 1-Methylpyrrolinium. N-Methylputrescine + Oxygen + H+ <=> 1-Methylpyrrolinium + Hydrogen peroxide + Ammonia (R04027, EC 1.4.3.21). Catalysed by primary-amine oxidase: mll6250.
- Putrescine <=> N-Acetylputrescine. Acetyl-CoA + Putrescine <=> CoA + N-Acetylputrescine (R01154, EC 2.3.1.57). Catalysed by diamine N-acetyltransferase: mlr1969.
- Putrescine <=> 4-Aminobutyraldehyde. Putrescine + Pyruvate <=> 4-Aminobutyraldehyde + L-Alanine (R08714, EC 2.6.1.113). Catalysed by putrescine---pyruvate transaminase: mll1207, mlr5987.
- L-Noradrenaline <=> 3,4-Dihydroxymandelaldehyde. L-Noradrenaline + H2O + Oxygen <=> 3,4-Dihydroxymandelaldehyde + Ammonia + Hydrogen peroxide (R02532, EC 1.4.3.4). Catalysed by monoamine oxidase: mll3668.
- 3,4-Dihydroxymandelaldehyde <=> L-Adrenaline. L-Adrenaline + H2O + Oxygen <=> 3,4-Dihydroxymandelaldehyde + Methylamine + Hydrogen peroxide (R02919, EC 1.4.3.4). Catalysed by monoamine oxidase: mll3668.
- L-Adrenaline <=> L-Metanephrine. S-Adenosyl-L-methionine + L-Adrenaline <=> S-Adenosyl-L-homocysteine + L-Metanephrine (R02920, EC 2.1.1.6). Catalysed by catechol O-methyltransferase: mlr0279.
- L-Metanephrine <=> 3-Methoxy-4-hydroxyphenylglycolaldehyde. L-Metanephrine + H2O + Oxygen <=> 3-Methoxy-4-hydroxyphenylglycolaldehyde + Hydrogen peroxide + Methylamine (R04894, EC 1.4.3.4). Catalysed by monoamine oxidase: mll3668.
- 3,4-Dihydroxymandelaldehyde <=> 3,4-Dihydroxyphenylethyleneglycol. 3,4-Dihydroxyphenylethyleneglycol + NAD+ <=> 3,4-Dihydroxymandelaldehyde + NADH + H+ (R04880, EC 1.1.1.1). Catalysed by alcohol dehydrogenase: mlr1136, mlr1178; S-(hydroxymethyl)glutathione dehydrogenase / alcohol dehydrogenase: mlr0872.
- 3,4-Dihydroxyphenylethyleneglycol <=> 3-Methoxy-4-hydroxyphenylethyleneglycol. S-Adenosyl-L-methionine + 3,4-Dihydroxyphenylethyleneglycol <=> S-Adenosyl-L-homocysteine + 3-Methoxy-4-hydroxyphenylethyleneglycol (R04881, EC 2.1.1.6). Catalysed by catechol O-methyltransferase: mlr0279.
- 3,4-Dihydroxymandelate <=> 3-Methoxy-4-hydroxymandelate. S-Adenosyl-L-methionine + 3,4-Dihydroxymandelate <=> S-Adenosyl-L-homocysteine + 3-Methoxy-4-hydroxymandelate (R04887, EC 2.1.1.6). Catalysed by catechol O-methyltransferase: mlr0279.
- L-Noradrenaline <=> L-Normetanephrine. S-Adenosyl-L-methionine + L-Noradrenaline <=> S-Adenosyl-L-homocysteine + L-Normetanephrine (R02534, EC 2.1.1.6). Catalysed by catechol O-methyltransferase: mlr0279.
- L-Normetanephrine <=> 3-Methoxy-4-hydroxyphenylglycolaldehyde. L-Normetanephrine + H2O + Oxygen <=> 3-Methoxy-4-hydroxyphenylglycolaldehyde + Ammonia + Hydrogen peroxide (R04893, EC 1.4.3.4). Catalysed by monoamine oxidase: mll3668.
- Creatinine <=> Creatine. Creatinine + H2O <=> Creatine (R01884, EC 3.5.2.10). Catalysed by creatinine amidohydrolase: mlr1298.
- Creatinine <=> N-Methylhydantoin. Creatinine + H2O <=> N-Methylhydantoin + Ammonia (R02922, EC 3.5.4.21). Catalysed by cytosine/creatinine deaminase: mll1290, mlr5363.
- N-Methylhydantoin <=> N-Carbamoylsarcosine. ATP + N-Methylhydantoin + 2 H2O <=> ADP + Orthophosphate + N-Carbamoylsarcosine (R03187, EC 3.5.2.14). Catalysed by N-methylhydantoinase A: N-methylhydantoinase A (mlr4786), mlr7024, mlr9030; N-methylhydantoinase B: mlr4788, mlr7025, mlr9031.
- L-Glutamate 5-semialdehyde <=> L-Glutamate. L-Glutamate 5-semialdehyde + NAD+ + H2O <=> L-Glutamate + NADH + H+ (R00245, EC 1.2.1.88). Catalysed by RHH-type transcriptional regulator, proline utilization regulon repressor / proline dehydrogenase / delta 1-pyrroline-5-carboxylate dehydrogenase: mll1160.
- 3'-Phosphoadenylyl sulfate <=> Adenylyl sulfate. 3'-Phosphoadenylyl sulfate + H2O <=> Adenylyl sulfate + Orthophosphate (R00508, EC 3.1.3.7). Catalysed by 3'(2'), 5'-bisphosphate nucleotidase: mlr7577.
- Galactitol <=> D-Tagatose. Galactitol + NAD+ <=> D-Tagatose + NADH + H+ (R02928, EC 1.1.1.16). Catalysed by galactitol 2-dehydrogenase / sorbitol dehydrogenase: mll4921.
- D-Tagatose <=> D-Tagatose 6-phosphate. ATP + D-Tagatose <=> ADP + D-Tagatose 6-phosphate (R02927, EC 2.7.1.101). Catalysed by tagatose kinase: mll7216.
- D-Galactose <=> D-Galactono-1,4-lactone. D-Galactose + NAD+ <=> D-Galactono-1,4-lactone + NADH + H+ (R01094, EC 1.1.1.48). Catalysed by D-galactose 1-dehydrogenase: mll0280; galactose dehydrogenase: mlr4741.
- D-Galactose <=> D-Galactono-1,4-lactone. D-Galactose + NADP+ <=> D-Galactono-1,4-lactone + NADPH + H+ (R01097, EC 1.1.1.120, 1.1.1.48). Catalysed by D-galactose 1-dehydrogenase: mll0280; galactose dehydrogenase: mlr4741.
- Arabinan <=> L-Arabinose. Arabinan + H2O <=> Arabinan + L-Arabinose (R01762, EC 3.2.1.55). Catalysed by alpha-L-arabinofuranosidase: mll3591.
- Raffinose <=> Sucrose. Raffinose + H2O <=> D-Galactose + Sucrose (R01103, EC 3.2.1.22). Catalysed by alpha-galactosidase: mlr6443, mlr6450.
- Melibiose <=> D-Glucose. Melibiose + H2O <=> D-Galactose + D-Glucose (R01101, EC 3.2.1.22). Catalysed by alpha-galactosidase: mlr6443, mlr6450.
- D-Gal alpha 1->6D-Gal alpha 1->6D-Glucose <=> D-Galactose. D-Gal alpha 1->6D-Gal alpha 1->6D-Glucose + H2O <=> D-Galactose + Melibiose (R05549, EC 3.2.1.22). Catalysed by alpha-galactosidase: mlr6443, mlr6450.
- Raffinose <=> Stachyose. Stachyose + H2O <=> Raffinose + D-Galactose (R03634, EC 3.2.1.22). Catalysed by alpha-galactosidase: mlr6443, mlr6450.
- sn-Glycerol 3-phosphate <=> Glycerone phosphate. sn-Glycerol 3-phosphate + NAD+ <=> Glycerone phosphate + NADH + H+ (R00842, EC 1.1.1.94). Catalysed by glycerol-3-phosphate dehydrogenase (NAD(P)+): mlr4225.
- sn-Glycerol 3-phosphate <=> Glycerone phosphate. sn-Glycerol 3-phosphate + NADP+ <=> Glycerone phosphate + NADPH + H+ (R00844, EC 1.1.1.94). Catalysed by glycerol-3-phosphate dehydrogenase (NAD(P)+): mlr4225.
- sn-Glycerol 3-phosphate <=> Glycerol. ATP + Glycerol <=> ADP + sn-Glycerol 3-phosphate (R00847, EC 2.7.1.30). Catalysed by glycerol kinase: mll0700.
- sn-Glycerol 3-phosphate <=> Glycerone phosphate. sn-Glycerol 3-phosphate + FAD <=> Glycerone phosphate + FADH2 (R00848, EC 1.1.5.3). Catalysed by glycerol-3-phosphate dehydrogenase: mll0710.
- sn-Glycerol 3-phosphate <=> 1-Acyl-sn-glycerol 3-phosphate. Acyl phosphate + sn-Glycerol 3-phosphate <=> 1-Acyl-sn-glycerol 3-phosphate + Orthophosphate (R12241, EC 2.3.1.275). Catalysed by acyl phosphate:glycerol-3-phosphate acyltransferase: mlr0688.
- 1,2-Diacyl-sn-glycerol <=> Phosphatidate. ATP + 1,2-Diacyl-sn-glycerol <=> ADP + Phosphatidate (R02240, EC 2.7.1.107). Catalysed by diacylglycerol kinase (ATP): mll0823.
- N-Acetyl-D-glucosamine 6-phosphate <=> D-Glucosamine 6-phosphate. N-Acetyl-D-glucosamine 6-phosphate + H2O <=> D-Glucosamine 6-phosphate + Acetate (R02059, EC 3.5.1.25). Catalysed by N-acetylglucosamine-6-phosphate deacetylase: mll4766.
- N-Acetyl-D-glucosamine 6-phosphate <=> N-Acetylmuramic acid 6-phosphate. (R)-Lactate + N-Acetyl-D-glucosamine 6-phosphate <=> N-Acetylmuramic acid 6-phosphate + H2O (R08555, EC 4.2.1.126). Catalysed by N-acetylmuramic acid 6-phosphate etherase: mll7248, mlr4770.
- 1-Aminocyclopropane-1-carboxylate <=> 2-Oxobutanoate. 1-Aminocyclopropane-1-carboxylate + H2O <=> 2-Oxobutanoate + Ammonia (R00997, EC 3.5.99.7). Catalysed by 1-aminocyclopropane-1-carboxylate deaminase: mlr5932.
- Lactosylceramide <=> Globotriaosylceramide. H2O + Globotriaosylceramide <=> D-Galactose + Lactosylceramide (R05961, EC 3.2.1.22). Catalysed by alpha-galactosidase: mlr6443, mlr6450.
- 4-Deoxy-L-threo-hex-4-enopyranuronate <=> 5-Dehydro-4-deoxy-D-glucuronate (R13196, EC 4.2.99.25). Catalysed by unsaturated pyranuronate lyase: mll4053.
- CDP-diacylglycerol <=> Phosphatidylglycerophosphate. CDP-diacylglycerol + sn-Glycerol 3-phosphate <=> CMP + Phosphatidylglycerophosphate (R01801, EC 2.7.8.5). Catalysed by CDP-diacylglycerol---glycerol-3-phosphate 3-phosphatidyltransferase: mlr7913.
- CDP-diacylglycerol + Phosphatidylglycerol <=> Cardiolipin. Phosphatidylglycerol + CDP-diacylglycerol <=> Cardiolipin + CMP (R02030, EC 2.7.8.41). Catalysed by cardiolipin synthase (CMP-forming): mlr7964.
- Cardiolipin <=> Phosphatidylglycerol. 2 Phosphatidylglycerol <=> Cardiolipin + Glycerol (R07390, EC 2.7.8.-). Catalysed by cardiolipin synthase A/B: mlr2852.
- Cardiolipin <=> Phosphatidylglycerol. Phosphatidylglycerol + Phosphatidylethanolamine <=> Cardiolipin + Ethanolamine (R11062, EC 2.7.8.-). Catalysed by cardiolipin synthase C: mlr8077, mlr9675.
- D-Glucose 6-phosphate <=> D-Glucose. ATP + D-Glucose <=> ADP + D-Glucose 6-phosphate (R00299, EC 2.7.1.2). Catalysed by glucokinase: mlr4640; glucokinase: mlr7234.
- D-Glucose 6-phosphate <=> D-Fructose 6-phosphate (R00771, EC 5.3.1.9). Catalysed by glucose-6-phosphate isomerase: mlr5411.
- D-Ornithine <=> 5-Amino-2-oxopentanoic acid. D-Ornithine + 2-Oxo acid <=> 5-Amino-2-oxopentanoic acid + D-Amino acid (R02459, EC 2.6.1.21). Catalysed by D-alanine transaminase: mlr0401.
- Glutathione <=> Cys-Gly. Glutathione + H2O <=> Cys-Gly + L-Glutamate (R00494, EC 3.4.19.13). Catalysed by gamma-glutamyltranspeptidase / glutathione hydrolase: mll6984, mlr5711.
- Cys-Gly <=> Glycine + L-Cysteine. Cys-Gly + H2O <=> L-Cysteine + Glycine (R00899, EC 3.4.11.1, 3.4.11.2). Catalysed by leucyl aminopeptidase: mll0602, mlr5606, mlr7868; aminopeptidase N: mll7701.
- Glutathione <=> (5-L-Glutamyl)-L-amino acid. Glutathione + L-Amino acid <=> Cys-Gly + (5-L-Glutamyl)-L-amino acid (R01262, EC 2.3.2.2). Catalysed by gamma-glutamyltranspeptidase / glutathione hydrolase: mll6984, mlr5711.
- Glutathione <=> R-S-Glutathione. RX + Glutathione <=> Halide + R-S-Glutathione (R03522, EC 2.5.1.18). Catalysed by glutathione S-transferase: mll0034, mll0559, mll1903, mll2536, mll3731, mll3775, mll4614, mll4939, mlr0981, mlr1410, mlr2031, mlr2042, mlr4635, mlr7905, mlr8180.
- R-S-Glutathione <=> R-S-Cysteinylglycine. R-S-Glutathione + H2O <=> R-S-Cysteinylglycine + L-Glutamate (R03916, EC 2.3.2.2). Catalysed by gamma-glutamyltranspeptidase / glutathione hydrolase: mll6984, mlr5711.
- R-S-Cysteinylglycine <=> S-Substituted L-cysteine. R-S-Cysteinylglycine + H2O <=> S-Substituted L-cysteine + Glycine (R04951, EC 3.4.11.1, 3.4.11.2). Catalysed by leucyl aminopeptidase: mll0602, mlr5606, mlr7868; aminopeptidase N: mll7701.
- Glutathione disulfide <=> Glutathione. 2 Glutathione + NADP+ <=> Glutathione disulfide + NADPH + H+ (R00115, EC 1.8.1.7). Catalysed by glutathione reductase (NADPH): mll0523.
- Glutathione <=> 5-Oxoproline + Cys-Gly. Glutathione <=> Cys-Gly + 5-Oxoproline (R11861, EC 4.3.2.7). Catalysed by glutathione-specific gamma-glutamylcyclotransferase: mll1647, mll2256, mll3532.
- Glutathione disulfide <=> Glutathione. 2 Glutathione + ROOH <=> Glutathione disulfide + H2O + ROH (R12578, EC 1.11.1.27). Catalysed by glutaredoxin/glutathione-dependent peroxiredoxin: mll7508.
- L-Fucose <=> L-Fucono-1,5-lactone. L-Fucose + NAD+ <=> L-Fucono-1,5-lactone + NADH + H+ (R08926, EC 1.1.1.122). Catalysed by D-threo-aldose 1-dehydrogenase: mll8482, oxidoreductase.
- Peptide <=> L-Proline. Peptide + H2O <=> L-Proline + Peptide (R00135, EC 3.4.11.5). Catalysed by proline iminopeptidase: mlr7803.
- (R)-Malate <=> Pyruvate. (R)-Malate + NAD+ <=> Pyruvate + CO2 + NADH + H+ (R00215, EC 1.1.1.83). Catalysed by tartrate dehydrogenase/decarboxylase / D-malate dehydrogenase: mll7044.
- 4-Hydroxy-2-oxoglutarate <=> Glyoxylate. 4-Hydroxy-2-oxoglutarate <=> Pyruvate + Glyoxylate (R00470, EC 4.1.3.42). Catalysed by 2-dehydro-3-deoxyphosphogluconate aldolase / (4S)-4-hydroxy-2-oxoglutarate aldolase: mlr2994.
- L-Asparagine <=> L-Aspartate. ATP + L-Aspartate + L-Glutamine + H2O <=> AMP + Diphosphate + L-Asparagine + L-Glutamate (R00578, EC 6.3.5.4). Catalysed by asparagine synthase (glutamine-hydrolysing): mll5256, mll6743, mlr5888, mlr6755.
- ITP <=> IMP. ITP + H2O <=> IMP + Diphosphate (R00720, EC 3.6.1.66). Catalysed by XTP/dITP diphosphohydrolase: mlr4626; nucleoside triphosphate diphosphatase: mll0404.
- ITP <=> IDP. ATP + IDP <=> ADP + ITP (R00722, EC 2.7.4.6). Catalysed by nucleoside-diphosphate kinase: mll7917.
- Ethanol <=> Acetaldehyde. Ethanol + NAD+ <=> Acetaldehyde + NADH + H+ (R00754, EC 1.1.1.1). Catalysed by alcohol dehydrogenase: mlr1136, mlr1178; S-(hydroxymethyl)glutathione dehydrogenase / alcohol dehydrogenase: mlr0872.
- Mannitol <=> D-Fructose. Mannitol + NAD+ <=> D-Fructose + NADH + H+ (R00868, EC 1.1.1.67). Catalysed by mannitol 2-dehydrogenase: mll4920.
- D-Sorbitol <=> D-Fructose. D-Sorbitol + NAD+ <=> D-Fructose + NADH + H+ (R00875, EC 1.1.1.-). Catalysed by galactitol 2-dehydrogenase / sorbitol dehydrogenase: mll4921.
- D-Ribose <=> D-Ribose 5-phosphate. ATP + D-Ribose <=> ADP + D-Ribose 5-phosphate (R01051, EC 2.7.1.15). Catalysed by ribokinase: mll7662, mlr3185, mlr8492.
- Histamine <=> L-Histidine. L-Histidine <=> Histamine + CO2 (R01167, EC 4.1.1.22). Catalysed by histidine decarboxylase: mlr6209.
- O-Acetyl-L-homoserine <=> L-Homocysteine. O-Acetyl-L-homoserine + Hydrogen sulfide <=> L-Homocysteine + Acetate (R01287, EC 2.5.1.49). Catalysed by O-acetylhomoserine (thiol)-lyase: mlr8465.
- Phenyllactate <=> Phenylpyruvate. Phenyllactate + NAD+ <=> Phenylpyruvate + NADH + H+ (R01370, EC 1.1.1.237). Catalysed by hydroxycarboxylate dehydrogenase B: mlr9117.
- Phenyllactate <=> Phenylpyruvate. Phenyllactate + NADP+ <=> Phenylpyruvate + NADPH + H+ (R01371, EC 1.1.1.237). Catalysed by hydroxycarboxylate dehydrogenase B: mlr9117.
- Acyl-[acyl-carrier protein] <=> trans-2,3-Dehydroacyl-[acyl-carrier protein]. Acyl-[acyl-carrier protein] + NADP+ <=> trans-2,3-Dehydroacyl-[acyl-carrier protein] + NADPH + H+ (R01404, EC 1.3.1.10). Catalysed by enoyl-[acyl-carrier protein] reductase I: mll5565, mlr7458.
- 5-Methylcytosine <=> Thymine. 5-Methylcytosine + H2O <=> Thymine + Ammonia (R01411, EC 3.5.4.1). Catalysed by cytosine/creatinine deaminase: mll1290, mlr5363.
- D-Xylose <=> D-Xylonolactone. D-Xylose + NAD+ <=> D-Xylonolactone + NADH + H+ (R01429, EC 1.1.1.175). Catalysed by D-xylose 1-dehydrogenase: mll7191.
- D-Xylonate <=> 2-Dehydro-3-deoxy-D-xylonate. D-Xylonate <=> 2-Dehydro-3-deoxy-D-xylonate + H2O (R02429, EC 4.2.1.82). Catalysed by xylonate dehydratase: mlr5404.
- D-Xylose <=> D-Xylulose (R01432, EC 5.3.1.5). Catalysed by xylose isomerase: mlr5036.
- Cob(I)alamin <=> Cobamide coenzyme. ATP + Cob(I)alamin <=> Triphosphate + Cobamide coenzyme (R01492, EC 2.5.1.17). Catalysed by cob(I)alamin adenosyltransferase: mlr3485; cob(I)alamin adenosyltransferase: mll1306.
- Deoxycytidine <=> dCMP. dCMP + H2O <=> Deoxycytidine + Orthophosphate (R01664, EC 3.1.3.5, 3.1.3.89). Catalysed by 5'/3'-nucleotidase: survival protein; 5'-nucleotidase: mll7788; 5'-nucleotidase / UDP-sugar diphosphatase: mlr3017.
- Pyridoxal <=> Pyridoxine. Pyridoxine + NADP+ <=> Pyridoxal + NADPH + H+ (R01708, EC 1.1.1.65). Catalysed by pyridoxine 4-dehydrogenase: mlr2172.
- Pyridoxal <=> Pyridoxamine. Pyridoxamine + H2O + Oxygen <=> Pyridoxal + Ammonia + Hydrogen peroxide (R01710, EC 1.4.3.5). Catalysed by pyridoxamine 5'-phosphate oxidase: mll7454.
- Pyridoxal <=> Pyridoxine. Pyridoxine + Oxygen <=> Pyridoxal + Hydrogen peroxide (R01711, EC 1.1.3.12, 1.4.3.5). Catalysed by pyridoxamine 5'-phosphate oxidase: mll7454; pyridoxine 4-oxidase: mll6785.
- (R)-S-Lactoylglutathione <=> (R)-Lactate. (R)-S-Lactoylglutathione + H2O <=> Glutathione + (R)-Lactate (R01736, EC 3.1.2.6). Catalysed by hydroxyacylglutathione hydrolase: mll2661, mlr3546.
- O-Acetyl-L-homoserine <=> L-Homoserine. Acetyl-CoA + L-Homoserine <=> CoA + O-Acetyl-L-homoserine (R01776, EC 2.3.1.31). Catalysed by homoserine O-acetyltransferase/O-succinyltransferase: mlr3538.
- D-Glucosamine <=> D-Glucosamine 6-phosphate. ATP + D-Glucosamine <=> ADP + D-Glucosamine 6-phosphate (R01961, EC 2.7.1.8). Catalysed by glucosamine kinase: mll4769, mll7250.
- O-Acetyl-L-homoserine <=> L-Homocysteine. O-Acetyl-L-homoserine + Thiosulfate + Thioredoxin + H+ <=> L-Homocysteine + Sulfite + Thioredoxin disulfide + Acetate (R02026). Catalysed by O-acetylhomoserine (thiol)-lyase: mlr8465.

This pathway is Metabolic pathways - Mesorhizobium japonicum MAFF 303099.
KEGG pathway mlo01100
